AGORA 1.03 Shigella sonnei Ss046: Purine synthesis
Organism: Shigella sonnei Ss046
13 reactions and 13 genes.

reaction | equation | compartment | EC | gene rule | PMID
adenylsuccinate lyase | N6-(1,2-Dicarboxyethyl)-AMP ⇌ AMP + Fumarate | cytosol | 4.3.2.2 | 300269.11.peg.1304 | -
adenylosuccinate lyase | (S)-2-[5-Amino-1-(5-phospho-D-ribosyl)imidazole-4-carboxamido]succinate ⇌ 5-Amino-1-(5-Phospho-D-ribosyl)imidazole-4-carboxamide + Fumarate | cytosol | 4.3.2.2 | 300269.11.peg.1304 | -
Phosphoribosylaminoimidazolecarboxamide Formyltransferase | 10-Formyltetrahydrofolate + 5-Amino-1-(5-Phospho-D-ribosyl)imidazole-4-carboxamide ⇌ 5-Formamido-1-(5-phospho-D-ribosyl)imidazole-4-carboxamide + 5,6,7,8-Tetrahydrofolate | cytosol | 2.1.2.3 | 300269.11.peg.4797 | -
IMP Cyclohydrolase | H2O + IMP ⇌ 5-Formamido-1-(5-phospho-D-ribosyl)imidazole-4-carboxamide | cytosol | 2.1.2.3, 3.5.4.10 | 300269.11.peg.4797 | -
Glutamine Phosphoribosyldiphosphate Amidotransferase | L-glutamine + H2O + 5-Phospho-alpha-D-ribose 1-diphosphate → L-glutamate(1-) + Diphosphate + 5-Phospho-beta-D-ribosylamine | cytosol | 2.4.2.14 | 300269.11.peg.2749 | -
phosphoribosylglycinamide synthetase | ATP + Glycine + 5-Phospho-beta-D-ribosylamine → ADP + N1-(5-Phospho-D-ribosyl)glycinamide + H+ + phosphate | cytosol | - | 300269.11.peg.4796 | -
phosphoribosylglycinamide formyltransferase, irreversible | 10-Formyltetrahydrofolate + N1-(5-Phospho-D-ribosyl)glycinamide → N2-Formyl-N1-(5-phospho-D-ribosyl)glycinamide + H+ + 5,6,7,8-Tetrahydrofolate | cytosol | - | 300269.11.peg.1484 or 300269.11.peg.2989 | -
Phosphoribosylformylglycinamidine Synthase | ATP + N2-Formyl-N1-(5-phospho-D-ribosyl)glycinamide + L-glutamine + H2O → ADP + 2-(Formamido)-N1-(5-phospho-D-ribosyl)acetamidine + L-glutamate(1-) + H+ + phosphate | cytosol | 6.3.5.3 | 300269.11.peg.3055 | -
phosphoribosylaminoimidazole synthase | ATP + 2-(Formamido)-N1-(5-phospho-D-ribosyl)acetamidine → ADP + 5-amino-1-(5-phospho-D-ribosyl)imidazole + 2 H+ + phosphate | cytosol | 6.3.3.1 | 300269.11.peg.2988 | -
Phosphoribosylaminoimidazole carboxylase | 5-amino-1-(5-phospho-D-ribosyl)imidazole + ATP + Bicarbonate → 5-amino-1-(5-phospho-D-ribosyl)imidazole-4-carboxylate + ADP + H+ + phosphate | cytosol | - | 300269.11.peg.548 or 300269.11.peg.549 | -
phosphoribosylaminoimidazolesuccinocarboxamide synthase | 5-amino-1-(5-phospho-D-ribosyl)imidazole-4-carboxylate + L-aspartate(1-) + ATP → (S)-2-[5-Amino-1-(5-phospho-D-ribosyl)imidazole-4-carboxamido]succinate + ADP + H+ + phosphate | cytosol | 6.3.2.6 | 300269.11.peg.2960 | -
GAR transformylase-T | ATP + Formate + N1-(5-Phospho-D-ribosyl)glycinamide → ADP + N2-Formyl-N1-(5-phospho-D-ribosyl)glycinamide + H+ + phosphate | cytosol | 2.1.2, 2.1.2.- | g.720.peg.503 | -
Insosine Kinase | ATP + Inosine → ADP + H+ + IMP | cytosol | 2.7.1.73 | g.720.peg.4951 | -

Genes: 300269.11.peg.1304, 300269.11.peg.4797, 300269.11.peg.548, 300269.11.peg.549, 300269.11.peg.1484, 300269.11.peg.2989, g.720.peg.503, 300269.11.peg.2749, g.720.peg.4951, 300269.11.peg.4796, 300269.11.peg.2988, 300269.11.peg.2960, 300269.11.peg.3055